One subsystem of 1203593.0 (lanl/friendlyNets), a genome-scale metabolic model of Veillonella sp. HPA0037: 55 reactions and 36 genes.
The model file names no subsystems; reactions are grouped by the subsystem or pathway that their identifiers have in BiGG, VMH, KEGG or MetaCyc, so a group may be only a fragment of its pathway.

1. IMP:diphosphate phospho-D-ribosyltransferase, EC 2.4.2.8
   PRPP + HYXN -> IMP + PPi + H+  (cytosol)
   Genes: EPD77192.1

2. IMP:L-aspartate ligase (GDP-forming), EC 6.3.4.4
   GTP + L-Aspartate + IMP -> Phosphate + GDP + 2 H+ + Adenylosuccinate  (cytosol)
   Genes: EPD79012.1

3. N6-(1,2-dicarboxyethyl)AMP AMP-lyase (fumarate-forming), EC 4.3.2.2
   Adenylosuccinate <-> AMP + Fumarate  (cytosol)
   Genes: EPD79008.1 or EPD79146.1 or EPD79008.1

4. 1-(5'-Phosphoribosyl)-5-amino-4-(N-succinocarboxamide)-imidazole AMP-lyase, EC 4.3.2.2
   SAICAR <-> H+ + Fumarate + AICAR  (cytosol)
   Genes: EPD79008.1 or EPD79146.1

5. 10-Formyltetrahydrofolate:5'-phosphoribosyl-5-amino-4-imidazolecarboxamide formyltransferase, EC 2.1.2.3
   10-Formyltetrahydrofolate + AICAR <-> Tetrahydrofolate + FAICAR  (cytosol)
   Genes: EPD79290.1

6. 10-Formyltetrahydrofolate:5'-phosphoribosylglycinamide formyltransferase, EC 2.1.2.2
   10-Formyltetrahydrofolate + GAR <-> H+ + Tetrahydrofolate + N-Formyl-GAR  (cytosol)
   Genes: EPD79291.1

7. 5'-Phosphoribosylformylglycinamide:L-glutamine amido-ligase (ADP-forming), EC 6.3.5.3
   H2O + ATP + L-Glutamine + N-Formyl-GAR -> ADP + Phosphate + L-Glutamate + H+ + 5'-Phosphoribosylformylglycinamidine  (cytosol)
   Genes: EPD79300.1 and EPD79300.1

8. 2-(Formamido)-N1-(5-phosphoribosyl)acetamidine cyclo-ligase (ADP-forming), EC 6.3.3.1
   5'-Phosphoribosylformylglycinamidine + ATP -> AIR + ADP + Phosphate + H+  (cytosol)
   Genes: EPD79292.1

9. IMP 1,2-hydrolase (decyclizing), EC 2.1.2.3, 3.5.4.10
   H2O + IMP <-> FAICAR  (cytosol)
   Genes: EPD79290.1

10. Inosine 5'-monophosphate phosphohydrolase, EC 3.1.3.5, 3.1.3.99
   H2O + IMP -> Inosine + Phosphate  (cytosol)
   Genes: EPD79885.1 or EPD79884.1 or EPD77190.1 or EPD80314.1

11. IMP:NAD+ oxidoreductase, EC 1.1.1.205
   H2O + NAD + IMP <-> NADH + H+ + XMP  (cytosol)
   Genes: EPD80319.1

12. Xanthosine-5'-phosphate:L-glutamine amido-ligase (AMP-forming), EC 6.3.5.2
   H2O + ATP + L-Glutamine + XMP -> PPi + AMP + L-Glutamate + 3 H+ + GMP  (cytosol)
   Genes: EPD79522.1 or EPD79522.1

13. inosine-5'-phosphate:NADP+ oxidoreductase (aminating), EC 1.6.6.8, 1.7.1.7
   GMP + NADPH + 2 H+ -> NADP + NH3 + IMP  (cytosol)
   Genes: EPD79595.1

14. Guanosine 5'-monophosphate phosphohydrolase, EC 3.1.3.5
   H2O + GMP -> Guanosine + Phosphate  (cytosol)
   Genes: EPD80314.1 or EPD79885.1 or EPD79884.1 or EPD77190.1

15. ATP:GMP phosphotransferase, EC 2.7.4.8
   ATP + H+ + GMP <-> ADP + GDP  (cytosol)
   Genes: EPD80107.1

16. Xanthosine 5'-phosphate phosphohydrolase, EC 3.1.3.5
   H2O + XMP -> Xanthosine + Phosphate  (cytosol)
   Genes: EPD80314.1 or EPD79885.1 or EPD79884.1 or EPD77190.1

17. hypoxanthine:NAD+ oxidoreductase, EC 1.17.1.4
   H2O + NAD + HYXN <-> XAN + NADH + H+  (cytosol)
   Genes: EPD79369.1 or EPD79370.1

18. xanthine:NAD+ oxidoreductase, EC 1.1.1.204, 1.17.1.4
   H2O + NAD + XAN -> Urate + NADH + H+  (cytosol)
   Genes: EPD79369.1 and EPD79370.1

19. XMP:pyrophosphate phosphoribosyltransferase, EC 2.4.2.22, 2.4.2.8
   PRPP + XAN -> PPi + H+ + XMP  (cytosol)
   Genes: EPD79298.1

20. XTP pyrophosphohydrolase, EC 3.6.1.-, 3.6.1.19, 3.6.1.66
   XTP + H2O -> XMP + PPi + 2 H+  (cytosol)
   Genes: EPD79216.1

21. guanosine-3',5'-bis(diphosphate) 3'-diphosphohydrolase, EC 3.1.7.2
   Guanosine 3',5'-bis(diphosphate) + H2O -> GDP + PPi  (cytosol)
   Genes: EPD79719.1

22. ATP:AMP phosphotransferase, EC 2.7.4.3
   ATP + AMP + H+ <-> 2 ADP  (cytosol)
   Genes: EPD77619.1

23. 2'-Deoxyguanosine 5'-triphosphate:oxydized-thioredoxin 2'-oxidoreductase, EC 1.17.4.2
   GTP + trdrd -> H2O + dGTP + trdox  (cytosol)
   Genes: EPD79950.1

24. dGTP:pyruvate 2-O-phosphotransferase, EC 2.7.1.40
   dGTP + Pyruvate <-> dGDP + Phosphoenolpyruvate + H+  (cytosol)
   Genes: EPD77122.1

25. dATP:pyruvate 2-O-phosphotransferase, EC 2.7.1.40
   Pyruvate + dATP <-> Phosphoenolpyruvate + H+ + dADP  (cytosol)
   Genes: EPD77122.1

26. ATP:dAMP phosphotransferase, EC 2.7.4.11, 2.7.4.3
   dAMP + ATP + H+ <-> ADP + dADP  (cytosol)
   Genes: EPD77619.1

27. ATP:dADP phosphotransferase, EC 2.7.4.6
   ATP + dADP <-> ADP + dATP  (cytosol)
   Genes: EPD80166.1

28. ATP:(d)GMP phosphotransferase, EC 2.7.4.12, 2.7.4.8
   ATP + H+ + dGMP <-> ADP + dGDP  (cytosol)
   Genes: EPD80107.1

29. ATP:dGDP phosphotransferase, EC 2.7.4.6
   ATP + dGDP <-> ADP + dGTP  (cytosol)
   Genes: EPD80166.1

30. 2'-Deoxyguanosine 5'-triphosphate diphosphohydrolase, EC 3.6.1.-, 3.6.1.19
   H2O + dGTP -> PPi + 2 H+ + dGMP  (cytosol)
   Genes: EPD79664.1

31. 2'-Deoxyguanosine 5'-monophosphate phosphohydrolase, EC 3.1.3.5
   dGMP + H2O -> Deoxyguanosine + Phosphate  (cytosol)
   Genes: EPD79885.1 or EPD79884.1 or EPD77190.1 or EPD80314.1

32. ATP:deoxyguanosine 5'-phosphotransferase, EC 2.7.1.113
   ATP + Deoxyguanosine -> ADP + H+ + dGMP  (cytosol)

33. 5-phosphoribosylamine:diphosphate phospho-alpha-D-ribosyltransferase (glutamate-amidating), EC 2.4.2.14
   H2O + L-Glutamine + PRPP -> 5-Phosphoribosylamine + PPi + L-Glutamate + H+  (cytosol)
   Genes: EPD79293.1

34. 5-Phospho-D-ribosylamine:glycine ligase (ADP-forming), EC 6.3.4.13
   ATP + Glycine + 5-Phosphoribosylamine -> ADP + Phosphate + H+ + GAR  (cytosol)
   Genes: EPD79289.1

35. ATP:GDP phosphotransferase, EC 2.7.4.6
   ATP + GDP <-> ADP + GTP  (cytosol)
   Genes: EPD80166.1

36. Adenosine 5'-monophosphate phosphohydrolase, EC 3.1.3.5
   H2O + AMP -> Adenosine + Phosphate  (cytosol)
   Genes: EPD80314.1

37. ATP:adenosine 5'-phosphotransferase, EC 2.7.1.20, 2.7.1.74
   ATP + Adenosine -> ADP + AMP + H+  (cytosol)

38. GMP:diphosphate 5-phospho-alpha-D-ribosyltransferase, EC 2.4.2.22, 2.4.2.7, 2.4.2.8
   Guanine + PRPP -> PPi + H+ + GMP  (cytosol)
   Genes: EPD77192.1

39. 5-carboxyamino-1-(5-phospho-D-ribosyl)imidazole carboxymutase, EC 5.4.99.18
   5-phosphoribosyl-5-carboxyaminoimidazole <-> 5'-Phosphoribosyl-4-carboxy-5-aminoimidazole  (cytosol)
   Genes: EPD79295.1

40. 1-(5-Phosphoribosyl)-5-amino-4-carboxyimidazole:L-aspartate ligase (ADP-forming), EC 6.3.2.6
   5'-Phosphoribosyl-4-carboxy-5-aminoimidazole + ATP + L-Aspartate -> SAICAR + ADP + Phosphate + H+  (cytosol)
   Genes: EPD79294.1

41. ATP:IDP phosphotransferase, EC 2.7.4.6
   IDP + ATP <-> ADP + ITP  (cytosol)
   Genes: EPD80166.1

42. Inosine 5'-triphosphate pyrophosphohydrolase, EC 3.6.1.-, 3.6.1.19, 3.6.1.8
   ITP + H2O -> PPi + 2 H+ + IMP  (cytosol)
   Genes: EPD79216.1

43. ADPribose ribophosphohydrolase, EC 3.6.1.-, 3.6.1.13, 3.6.1.21
   ADPribose + H2O -> AMP + 2 H+ + ribose-5-phosphate  (cytosol)
   Genes: EPD80040.1

44. 2'-Deoxyadenosine 5'-diphosphate:oxidized-thioredoxin 2'-oxidoreductase, EC 1.17.4.1
   ADP + trdrd -> H2O + dADP + trdox  (cytosol)
   Genes: EPD78948.1 or EPD78949.1

45. GTP:pyruvate 2-O-phosphotransferase, EC 2.7.1.40
   Pyruvate + GTP -> GDP + Phosphoenolpyruvate + H+  (cytosol)
   Genes: EPD77122.1

46. ATP:GTP 3'-diphosphotransferase, EC 2.7.6.5
   ATP + GTP -> Guanosine 5'-triphosphate,3'-diphosphate + AMP + 2 H+  (cytosol)
   Genes: EPD79719.1

47. GTP phosphohydrolase (vesicle-releasing), EC 3.6.1.15, 3.6.1.5, 3.6.5.1
   H2O + GTP -> Phosphate + GDP + H+  (cytosol)
   Genes: EPD80119.1

48. GTP diphosphohydrolase (diphosphate-forming), EC 3.6.1.19, 3.6.1.8
   H2O + GTP -> PPi + 2 H+ + GMP  (cytosol)
   Genes: EPD79664.1

49. 2'-Deoxyguanosine 5'-diphosphate:oxidized-thioredoxin 2'-oxidoreductase, EC 1.17.4.1
   GDP + trdrd -> H2O + dGDP + trdox  (cytosol)
   Genes: EPD78948.1 or EPD78949.1 or EPD79696.1 or EPD79800.1

50. ATP diphosphohydrolase (diphosphate-forming), EC 3.6.1.8
   H2O + ATP -> PPi + AMP + 2 H+  (cytosol)
   Genes: EPD79664.1

51. 2'-Deoxyinosine-5'-triphosphate pyrophosphohydrolase, EC 3.6.1.-, 3.6.1.19
   dITP + H2O -> dIMP + PPi + 2 H+  (cytosol)
   Genes: EPD79216.1

52. 2'-Deoxyadenosine 5'-triphosphate:oxydized-thioredoxin 2'-oxidoreductase, EC 1.17.4.2
   ATP + trdrd -> H2O + dATP + trdox  (cytosol)
   Genes: EPD79950.1

53. rxn04457
   5-Hydroxy-2-oxo-4-ureido-2,5-dihydro-1H-imidazole-5-carboxylate -> (R)-Allantoin + CO2  (cytosol)

54. 2'-Deoxyadenosine 5'-monophosphate phosphohydrolase, EC 3.1.3.5
   H2O + dAMP -> Deoxyadenosine + Phosphate  (cytosol)
   Genes: EPD80314.1 or EPD79885.1 or EPD79884.1 or EPD77190.1

55. ATP:deoxyadenosine 5'-phosphotransferase, EC 2.7.1.76
   ATP + Deoxyadenosine -> ADP + H+ + dAMP  (cytosol)

Genes: EPD77192.1, EPD79008.1, EPD79146.1, EPD79369.1, EPD79370.1, EPD79216.1, EPD79719.1, EPD79595.1, EPD77619.1, EPD80314.1, EPD79885.1, EPD79884.1, EPD77190.1, EPD77122.1, EPD79522.1, EPD79950.1, EPD79293.1, EPD80166.1, EPD79012.1, EPD80107.1, EPD79294.1, EPD79298.1, EPD79290.1, EPD79295.1, EPD80040.1, EPD79289.1, EPD78948.1, EPD78949.1, EPD79292.1, EPD80319.1, EPD80119.1, EPD79664.1, EPD79300.1, EPD79696.1, EPD79800.1, EPD79291.1

Subsystem: Purine metabolism